SRR9220542.asm1 (Gibbons-Lab/2021_microbiome_course_data): 4 hydroxyphenylacetate catabolism
Organism: an organism or community that the file does not name
9 reactions and 6 genes.
The model file names no subsystems; reactions are grouped by the subsystem or pathway that their identifiers have in BiGG, VMH, KEGG or MetaCyc, so a group may be only a fragment of its pathway.

- 4 Hydroxyphenylacetic acid C8H8O3 + H+ + Nicotinamide adenine dinucleotide - reduced + O2 => 3-4-Dihydroxyphenylacetate + H2O + Nicotinamide adenine dinucleotide in the cytosol. 4 hydroxyphenylacetate 3 monooxygenase nadh (EC 1.14.14.9), encoded by k141_100_127. Rhea 16681, 16682; KEGG R02698; MetaNetX MNXR137947.
- 3-4-Dihydroxyphenylacetate + O2 => 2-Hydroxy-5-carboxymethylmuconate-Semialdehyde + H+ in the cytosol. 3 4 dihydroxyphenylacetate 2 3 dioxygenase (EC 1.13.11.15), no gene assigned. Rhea 15633, 15634; KEGG R03303; MetaNetX MNXR94835.
- 2-Hydroxy-5-carboxymethylmuconate-Semialdehyde + H2O + Nicotinamide adenine dinucleotide => 5-Carboxymethyl-2-hydroxymuconate + 2 H+ + Nicotinamide adenine dinucleotide - reduced in the cytosol. 4 carboxy 2 hydroxymuconate 6 semialdehyde dehydrogenase (EC 1.1.1.312, 1.2.1.60), encoded by k141_133_4 or k141_54_54. Rhea 15681, 15682; KEGG R04418; MetaNetX MNXR94997.
- 5-Carboxymethyl-2-hydroxymuconate => 5-Carboxy-2-oxohept-3-enedioate in the cytosol. 5 carboxymethyl 2 hydroxymuconate delta isomerase (EC 5.3.3.10), no gene assigned. KEGG R04379; MetaNetX MNXR142618.
- 5-Carboxy-2-oxohept-3-enedioate + H+ => 2-Hydroxyhepta-2-4-dienedioate + CO2 in the cytosol. 5 carboxy 2 oxohept 3 enedioate decarboxylation, encoded by k141_20_11. MetaNetX MNXR142617.
- 2-Hydroxyhepta-2-4-dienedioate + H2O => 4-Hydroxy-2-ketopimelate in the cytosol. 2hh24dd hydratase, encoded by k141_97_9. MetaNetX MNXR94799.
- 4-Hydroxy-2-ketopimelate => Pyruvate + Succinic semialdehyde in the cytosol. 4h2kpi Lyase (EC 4.1.2.52), encoded by k141_103_60. Rhea 25788, 25789; KEGG R01645; MetaNetX MNXR95000.
- 4-Hydroxyphenylacetate + H+ + Nicotinamide adenine dinucleotide - reduced + O2 => 3-4-Dihydroxyphenylacetate + H2O + Nicotinamide adenine dinucleotide in the cytosol. 4 hydroxyphenylacetate 3 monooxygenase nadh (EC 1.14.14.9), encoded by k141_100_127. MetaNetX MNXR95019.
- 3-4-Dihydroxyphenylacetate + O2 => 2-Hydroxy-5-carboxymethylmuconate-Semialdehyde + H+ in the cytosol. 3 4 dihydroxyphenylacetate 2 3 dioxygenase (EC 1.13.11.15), no gene assigned. Rhea 15633, 15634; KEGG R03303; MetaNetX MNXR94835.

Genes: k141_97_9, k141_103_60, k141_100_127, k141_133_4, k141_54_54, k141_20_11